One subsystem of Model Exported from COBRA Toolbox (hongzhonglu/yeast_GEM_multi_omics_analysis), a genome-scale metabolic model of Saccharomyces cerevisiae S288C: 6 reactions and 3 genes.

reaction | equation | compartment | EC | gene rule | PMID
UTP-glucose-1-phosphate uridylyltransferase | D-glucose 1-phosphate + H+ + UTP ⇌ diphosphate + UDP-D-glucose | cytoplasm | - | YHL012W or UGP1 | -
ATP:D-tagatose 6-phosphotransferase | ATP + D-tagatose → ADP + H+ + D-tagatofuranose 6-phosphate | cytoplasm | - | - | -
D-tagatose 6-phosphate 4-epimerase | D-tagatofuranose 6-phosphate ⇌ D-fructose 6-phosphate | cytoplasm | - | - | -
a-galactosidase (stachyose) | H2O + stachyose → D-galactose + raffinose | cytoplasm | - | - | -
galactokinase | ATP + D-galactose → ADP + alpha-D-galactose 1-phosphate + H+ | cytoplasm | - | GAL1 | -
stachyose synthase | sucrose + stachyose → 2 raffinose | cytoplasm | - | - | -

Genes: GAL1, YHL012W, UGP1

Subsystem: Galactose metabolism